NP_bin_25_pep (JianfengLiu1/Biohydrogen_GEMs_iMeta): Polyprenyl Metabolism
Organism: an organism or community that the file does not name
4 reactions and 1 gene.
The model file names no subsystems; reactions are grouped by the subsystem or pathway that their identifiers have in BiGG, VMH, KEGG or MetaCyc, so a group may be only a fragment of its pathway.

reaction | equation | compartment | EC | gene rule | PMID
Decaprenyl synthase | Farnesyl diphosphate + 7 Isopentenyl diphosphate → All trans Decaprenyl diphosphate + 7 Diphosphate | cytosol | 2.5.1.91 | NP_bin_25_GM001610 | -
Undecaprenyl-diphosphate synthase | All trans Decaprenyl diphosphate + Isopentenyl diphosphate + H+ → Diphosphate + Undecaprenyl diphosphate | cytosol | - | NP_bin_25_GM001610 | -
IPDPUDCT | Geranylgeranyl diphosphate + 7 Isopentenyl diphosphate + H+ → 7 Diphosphate + Undecaprenyl diphosphate | cytosol | - | - | -
2C-methyl-D-erythritol 2,4 cyclodiphosphate dehydratase | 2-C-methyl-D-erythritol 2,4-cyclodiphosphate + H+ → 1-hydroxy-2-methyl-2-(E)-butenyl 4-diphosphate + H2O | cytosol | - | - | -